One subsystem of KBase model GCF_000818035.1, a genome-scale metabolic model of Neisseria elongata subsp. glycolytica ATCC 29315: 58 reactions and 14 genes.
The model file names no subsystems; reactions are grouped by the subsystem or pathway that their identifiers have in BiGG, VMH, KEGG or MetaCyc, so a group may be only a fragment of its pathway.

1. diacylglycerol kinase (n-C14:1), EC 2.7.1.107
   ATP + 1,2-Diacyl-sn-glycerol ditetradec-7-enoyl ⇌ ADP + 1,2-ditetradec-7-enoyl-sn-glycerol 3-phosphate  (cytosol)
   Genes: NELON_RS09215

2. CDP-diacylglycerol synthetase (n-C14:1), EC 2.7.7.41
   CTP + 1,2-ditetradec-7-enoyl-sn-glycerol 3-phosphate ⇌ PPi + H+ + CDP-1,2-ditetradec-7-enoylglycerol  (cytosol)
   Genes: NELON_RS09120 and NELON_RS09195

3. Phosphatidylglycerol synthase (n-C14:1), EC 2.7.8.5
   Glycerol-3-phosphate + CDP-1,2-ditetradec-7-enoylglycerol ⇌ CMP + Phosphatidylglycerophosphate ditetradec-7-enoyl  (cytosol)
   Genes: NELON_RS06210 and NELON_RS02380

4. phosphatidylglycerol phosphate phosphatase (n-C14:1), EC 3.1.3.27
   H2O + Phosphatidylglycerophosphate ditetradec-7-enoyl → Phosphate + H+ + Phosphatidylglycerol ditetradec-7-enoyl  (cytosol)
   Genes: NELON_RS00625

5. Phosphatidylserine syntase (n-C14:1), EC 2.7.8.8
   L-Serine + CDP-1,2-ditetradec-7-enoylglycerol → CMP + 2 H+ + phosphatidylserine ditetradec-7-enoyl  (cytosol)
   Genes: NELON_RS06690

6. Phosphatidylserine decarboxylase (n-C14:1), EC 4.1.1.65
   2 H+ + phosphatidylserine ditetradec-7-enoyl ⇌ CO2 + phosphatidylethanolamine ditetradec-7-enoyl  (cytosol)
   Genes: NELON_RS01600

7. sn-Glycerol-3-phosphate:NADP+ 2-oxidoreductase, EC 1.1.1.94
   NADP + Glycerol-3-phosphate ⇌ NADPH + H+ + Glycerone-phosphate  (cytosol)
   Genes: NELON_RS10835
   KEGG R00844

8. sn-Glycerol-3-phosphate:NAD+ 2-oxidoreductase, EC 1.1.1.8, 1.1.1.94
   NAD + Glycerol-3-phosphate ⇌ NADH + H+ + Glycerone-phosphate  (cytosol)
   Genes: NELON_RS10835
   KEGG R00842

9. glycerol-3-phosphate acyltransferase (C18:0), EC 2.3.1.15
   H+ + Glycerol-3-phosphate + Octadecanoyl-ACP → ACP + 1-octadecanoyl-sn-glycerol 3-phosphate  (cytosol)
   Genes: NELON_RS02485

10. 1-octadecanoyl-sn-glycerol 3-phosphate O-acyltransferase (n-C18:0), EC 2.3.1.51
   2 H+ + Octadecanoyl-ACP + 1-octadecanoyl-sn-glycerol 3-phosphate → ACP + 1,2-dioctadecanoyl-sn-glycerol 3-phosphate  (cytosol)
   Genes: NELON_RS02215 and NELON_RS03070 and NELON_RS04625 and NELON_RS05400

11. CDP-diacylglycerol synthetase (n-C18:0), EC 2.7.7.41
   CTP + 1,2-dioctadecanoyl-sn-glycerol 3-phosphate ⇌ PPi + H+ + CDP-1,2-dioctadecanoylglycerol  (cytosol)
   Genes: NELON_RS09120 and NELON_RS09195

12. Phosphatidylserine syntase (n-C18:0), EC 2.7.8.8
   L-Serine + CDP-1,2-dioctadecanoylglycerol → CMP + 2 H+ + phosphatidylserine dioctadecanoyl  (cytosol)
   Genes: NELON_RS06690

13. Phosphatidylserine decarboxylase (n-C18:0), EC 4.1.1.65
   2 H+ + phosphatidylserine dioctadecanoyl ⇌ CO2 + phosphatidylethanolamine dioctadecanoyl  (cytosol)
   Genes: NELON_RS01600

14. Phosphatidylglycerol synthase (n-C18:0), EC 2.7.8.5
   Glycerol-3-phosphate + CDP-1,2-dioctadecanoylglycerol ⇌ CMP + Phosphatidylglycerophosphate dioctadecanoyl  (cytosol)
   Genes: NELON_RS06210 and NELON_RS02380

15. phosphatidylglycerol phosphate phosphatase (n-C18:0), EC 3.1.3.27
   H2O + Phosphatidylglycerophosphate dioctadecanoyl → Phosphate + H+ + Phosphatidylglycerol dioctadecanoyl  (cytosol)
   Genes: NELON_RS00625

16. diacylglycerol kinase (n-C18:0), EC 2.7.1.107
   ATP + 1,2-Diacyl-sn-glycerol dioctadecanoyl ⇌ ADP + 1,2-dioctadecanoyl-sn-glycerol 3-phosphate  (cytosol)
   Genes: NELON_RS09215

17. diacylglycerol kinase (n-C18:1), EC 2.7.1.107
   ATP + 1,2-Diacyl-sn-glycerol dioctadec-11-enoyl ⇌ ADP + 1,2-dioctadec-11-enoyl-sn-glycerol 3-phosphate  (cytosol)
   Genes: NELON_RS09215

18. CDP-diacylglycerol synthetase (n-C18:1), EC 2.7.7.41
   CTP + 1,2-dioctadec-11-enoyl-sn-glycerol 3-phosphate ⇌ PPi + H+ + CDP-1,2-dioctadec-11-enoylglycerol  (cytosol)
   Genes: NELON_RS09120 and NELON_RS09195

19. Phosphatidylglycerol synthase (n-C18:1), EC 2.7.8.5
   Glycerol-3-phosphate + CDP-1,2-dioctadec-11-enoylglycerol ⇌ CMP + Phosphatidylglycerophosphate dioctadec-11-enoyl  (cytosol)
   Genes: NELON_RS06210 and NELON_RS02380

20. phosphatidylglycerol phosphate phosphatase (n-C18:1), EC 3.1.3.27
   H2O + Phosphatidylglycerophosphate dioctadec-11-enoyl → Phosphate + H+ + Phosphatidylglycerol dioctadec-11-enoyl  (cytosol)
   Genes: NELON_RS00625

21. Phosphatidylserine syntase (n-C18:1), EC 2.7.8.8
   L-Serine + CDP-1,2-dioctadec-11-enoylglycerol → CMP + 2 H+ + phosphatidylserine dioctadec-11-enoyl  (cytosol)
   Genes: NELON_RS06690

22. Phosphatidylserine decarboxylase (n-C18:1), EC 4.1.1.65
   2 H+ + phosphatidylserine dioctadec-11-enoyl ⇌ CO2 + phosphatidylethanolamine dioctadec-11-enoyl  (cytosol)
   Genes: NELON_RS01600

23. diacylglycerol kinase (n-C16:0), EC 2.7.1.107
   ATP + 1,2-Diacyl-sn-glycerol dihexadecanoyl ⇌ ADP + 1,2-dihexadecanoyl-sn-glycerol 3-phosphate  (cytosol)
   Genes: NELON_RS09215

24. CDP-diacylglycerol synthetase (n-C16:0), EC 2.7.7.41
   CTP + 1,2-dihexadecanoyl-sn-glycerol 3-phosphate ⇌ PPi + H+ + CDP-1,2-dihexadecanoylglycerol  (cytosol)
   Genes: NELON_RS09120 and NELON_RS09195

25. Phosphatidylglycerol synthase (n-C16:0), EC 2.7.8.5
   Glycerol-3-phosphate + CDP-1,2-dihexadecanoylglycerol ⇌ CMP + Phosphatidylglycerophosphate dihexadecanoyl  (cytosol)
   Genes: NELON_RS06210 and NELON_RS02380

26. phosphatidylglycerol phosphate phosphatase (n-C16:0), EC 3.1.3.27
   H2O + Phosphatidylglycerophosphate dihexadecanoyl → Phosphate + H+ + Phosphatidylglycerol dihexadecanoyl  (cytosol)
   Genes: NELON_RS00625

27. Phosphatidylserine syntase (n-C16:0), EC 2.7.8.8
   L-Serine + CDP-1,2-dihexadecanoylglycerol → CMP + 2 H+ + phosphatidylserine dihexadecanoyl  (cytosol)
   Genes: NELON_RS06690

28. Phosphatidylserine decarboxylase (n-C16:0), EC 4.1.1.65
   2 H+ + phosphatidylserine dihexadecanoyl ⇌ CO2 + phosphatidylethanolamine dihexadecanoyl  (cytosol)
   Genes: NELON_RS01600

29. glycerol-3-phosphate acyltransferase (C12:0), EC 2.3.1.15
   Glycerol-3-phosphate + Dodecanoyl-ACP → ACP + 1-dodecanoyl-sn-glycerol 3-phosphate  (cytosol)
   Genes: NELON_RS02485

30. 1-tetradecanoyl-sn-glycerol 3-phosphate O-acyltransferase (n-C12:0), EC 2.3.1.51
   H+ + Dodecanoyl-ACP + 1-dodecanoyl-sn-glycerol 3-phosphate → ACP + 1,2-didodecanoyl-sn-glycerol 3-phosphate  (cytosol)
   Genes: NELON_RS02215 and NELON_RS03070 and NELON_RS04625 and NELON_RS05400

31. CDP-diacylglycerol synthetase (n-C12:0), EC 2.7.7.41
   CTP + 1,2-didodecanoyl-sn-glycerol 3-phosphate ⇌ PPi + H+ + CDP-1,2-didodecanoylglycerol  (cytosol)
   Genes: NELON_RS09120 and NELON_RS09195

32. Phosphatidylserine syntase (n-C12:0), EC 2.7.8.8
   L-Serine + CDP-1,2-didodecanoylglycerol → CMP + 2 H+ + phosphatidylserine didodecanoyl  (cytosol)
   Genes: NELON_RS06690

33. Phosphatidylserine decarboxylase (n-C12:0), EC 4.1.1.65
   2 H+ + phosphatidylserine didodecanoyl ⇌ CO2 + phosphatidylethanolamine didodecanoyl  (cytosol)
   Genes: NELON_RS01600

34. Phosphatidylglycerol synthase (n-C12:0), EC 2.7.8.5
   Glycerol-3-phosphate + CDP-1,2-didodecanoylglycerol ⇌ CMP + Phosphatidylglycerophosphate didodecanoyl  (cytosol)
   Genes: NELON_RS06210 and NELON_RS02380

35. phosphatidylglycerol phosphate phosphatase (n-C14:0), EC 3.1.3.27
   H2O + Phosphatidylglycerophosphate didodecanoyl → Phosphate + H+ + Phosphatidylglycerol didodecanoyl  (cytosol)
   Genes: NELON_RS00625

36. diacylglycerol kinase (n-C12:0), EC 2.7.1.107
   ATP + 1,2-Diacyl-sn-glycerol didodecanoyl ⇌ ADP + 1,2-didodecanoyl-sn-glycerol 3-phosphate  (cytosol)
   Genes: NELON_RS09215

37. glycerol-3-phosphate acyltransferase (C14:0), EC 2.3.1.15
   Glycerol-3-phosphate + Myristoyl-ACP → ACP + 1-tetradecanoyl-sn-glycerol 3-phosphate  (cytosol)
   Genes: NELON_RS02485

38. 1-tetradecanoyl-sn-glycerol 3-phosphate O-acyltransferase (n-C14:0), EC 2.3.1.51
   H+ + Myristoyl-ACP + 1-tetradecanoyl-sn-glycerol 3-phosphate → ACP + 1,2-ditetradecanoyl-sn-glycerol 3-phosphate  (cytosol)
   Genes: NELON_RS02215 and NELON_RS03070 and NELON_RS04625 and NELON_RS05400

39. CDP-diacylglycerol synthetase (n-C14:0), EC 2.7.7.41
   CTP + 1,2-ditetradecanoyl-sn-glycerol 3-phosphate ⇌ PPi + H+ + CDP-1,2-ditetradecanoylglycerol  (cytosol)
   Genes: NELON_RS09120 and NELON_RS09195

40. Phosphatidylserine syntase (n-C14:0), EC 2.7.8.8
   L-Serine + CDP-1,2-ditetradecanoylglycerol → CMP + 2 H+ + phosphatidylserine ditetradecanoyl  (cytosol)
   Genes: NELON_RS06690

41. Phosphatidylserine decarboxylase (n-C14:0), EC 4.1.1.65
   2 H+ + phosphatidylserine ditetradecanoyl ⇌ CO2 + phosphatidylethanolamine ditetradecanoyl  (cytosol)
   Genes: NELON_RS01600

42. Phosphatidylglycerol synthase (n-C14:0), EC 2.7.8.5
   Glycerol-3-phosphate + CDP-1,2-ditetradecanoylglycerol ⇌ CMP + Phosphatidylglycerophosphate ditetradecanoyl  (cytosol)
   Genes: NELON_RS06210 and NELON_RS02380

43. phosphatidylglycerol phosphate phosphatase (n-C14:0), EC 3.1.3.27
   H2O + Phosphatidylglycerophosphate ditetradecanoyl → Phosphate + H+ + Phosphatidylglycerol ditetradecanoyl  (cytosol)
   Genes: NELON_RS00625

44. diacylglycerol kinase (n-C14:0), EC 2.7.1.107
   ATP + 1,2-Diacyl-sn-glycerol ditetradecanoyl ⇌ ADP + 1,2-ditetradecanoyl-sn-glycerol 3-phosphate  (cytosol)
   Genes: NELON_RS09215

45. glycerol-3-phosphate acyltransferase (C18:1), EC 2.3.1.15
   2 H+ + Glycerol-3-phosphate + Octadecenoyl-ACP → ACP + 1-octadec-11-enoyl-sn-glycerol 3-phosphate  (cytosol)
   Genes: NELON_RS02485

46. 1-octadec-7-enoyl-sn-glycerol 3-phosphate O-acyltransferase (n-C18:1), EC 2.3.1.51
   H+ + Octadecenoyl-ACP + 1-octadec-11-enoyl-sn-glycerol 3-phosphate → ACP + 1,2-dioctadec-11-enoyl-sn-glycerol 3-phosphate  (cytosol)
   Genes: NELON_RS02215 and NELON_RS03070 and NELON_RS04625 and NELON_RS05400

47. glycerol-3-phosphate acyltransferase (C14:1), EC 2.3.1.15
   2 H+ + Glycerol-3-phosphate + Tetradecenoyl-ACP → ACP + 1-tetradec-7-enoyl-sn-glycerol 3-phosphate  (cytosol)
   Genes: NELON_RS02485

48. 1-tetradec-7-enoyl-sn-glycerol 3-phosphate O-acyltransferase (n-C14:1), EC 2.3.1.51
   H+ + Tetradecenoyl-ACP + 1-tetradec-7-enoyl-sn-glycerol 3-phosphate → ACP + 1,2-ditetradec-7-enoyl-sn-glycerol 3-phosphate  (cytosol)
   Genes: NELON_RS02215 and NELON_RS03070 and NELON_RS04625 and NELON_RS05400

49. glycerol-3-phosphate acyltransferase (C16:1), EC 2.3.1.15
   2 H+ + Glycerol-3-phosphate + Hexadecenoyl-ACP → ACP + 1-hexadec-9-enoyl-sn-glycerol 3-phosphate  (cytosol)
   Genes: NELON_RS02485

50. 1-hexadec-7-enoyl-sn-glycerol 3-phosphate O-acyltransferase (n-C16:1), EC 2.3.1.51
   H+ + Hexadecenoyl-ACP + 1-hexadec-9-enoyl-sn-glycerol 3-phosphate → ACP + 1,2-dihexadec-9-enoyl-sn-glycerol 3-phosphate  (cytosol)
   Genes: NELON_RS02215 and NELON_RS03070 and NELON_RS04625 and NELON_RS05400

51. CDP-diacylglycerol synthetase (n-C16:1), EC 2.7.7.41
   CTP + 1,2-dihexadec-9-enoyl-sn-glycerol 3-phosphate ⇌ PPi + H+ + CDP-1,2-dihexadec-9-enoylglycerol  (cytosol)
   Genes: NELON_RS09120 and NELON_RS09195

52. Phosphatidylserine syntase (n-C16:1), EC 2.7.8.8
   L-Serine + CDP-1,2-dihexadec-9-enoylglycerol → CMP + 2 H+ + phosphatidylserine dihexadec-9-enoyl  (cytosol)
   Genes: NELON_RS06690

53. Phosphatidylserine decarboxylase (n-C16:1), EC 4.1.1.65
   2 H+ + phosphatidylserine dihexadec-9-enoyl ⇌ CO2 + phosphatidylethanolamine dihexadec-9enoyl  (cytosol)
   Genes: NELON_RS01600

54. Phosphatidylglycerol synthase (n-C16:1), EC 2.7.8.5
   Glycerol-3-phosphate + CDP-1,2-dihexadec-9-enoylglycerol ⇌ CMP + Phosphatidylglycerophosphate dihexadec-9-enoyl  (cytosol)
   Genes: NELON_RS06210 and NELON_RS02380

55. phosphatidylglycerol phosphate phosphatase (n-C16:1), EC 3.1.3.27
   H2O + Phosphatidylglycerophosphate dihexadec-9-enoyl → Phosphate + H+ + Phosphatidylglycerol dihexadec-9-enoyl  (cytosol)
   Genes: NELON_RS00625

56. diacylglycerol kinase (n-C16:1), EC 2.7.1.107
   ATP + 1,2-Diacyl-sn-glycerol dihexadec-9-enoyl ⇌ ADP + 1,2-dihexadec-9-enoyl-sn-glycerol 3-phosphate  (cytosol)
   Genes: NELON_RS09215

57. glycerol-3-phosphate acyltransferase (C16:0), EC 2.3.1.15
   2 H+ + Glycerol-3-phosphate + Palmitoyl-ACP → ACP + 1-hexadecanoyl-sn-glycerol 3-phosphate  (cytosol)
   Genes: NELON_RS02485

58. 1-hexadecanoyl-sn-glycerol 3-phosphate O-acyltransferase (n-C16:0), EC 2.3.1.51
   H+ + Palmitoyl-ACP + 1-hexadecanoyl-sn-glycerol 3-phosphate → ACP + 1,2-dihexadecanoyl-sn-glycerol 3-phosphate  (cytosol)
   Genes: NELON_RS02215 and NELON_RS03070 and NELON_RS04625 and NELON_RS05400

Subsystem: Glycerophospholipid metabolism